methionine synthesis in Arabidopsis thaliana
Subsystem of Arnold2014_fum2_Cntl_Loopless_100220 (HAHerrmann/FluxSamplingCol0Fum2), a genome-scale metabolic model of Arabidopsis thaliana. It holds 6 reactions and 13 genes.

1. CTH synthase, EC 2.5.1.48
   Cysteine + O-Phosphohomoserine -> Orthophosphate + Cystathionine  (chloroplast)
   Genes: MTO1

2. CTH beta-lyase, EC 4.4.1.8
   Cystathionine + H2O, water -> Homocysteine + Ammonia + Pyruvate  (chloroplast)
   Genes: 4*(CBL)

3. Met synthase, EC 2.1.1.14
   5-Methyltetrahydrofolate + Homocysteine -> 5,6,7,8-Tetrahydrofolate + Methionine  (cytosol)
   Genes: MS3 or ATMS1 or MS2

4. Met adenosyltransferase, EC 2.5.1.6
   ATP + Methionine + H2O, water -> Adenosylmethionine + H+, proton + Diphosphate, Pyrophosphate + Orthophosphate  (cytosol)
   Genes: SAM1 or MAT3

5. H-Cys S-Met-transf., EC 2.1.1.10
   Adenosylmethionine + Homocysteine -> Methionine + Adenosylhomocysteine  (cytosol)
   Genes: HMT-1 or HMT2 or HMT3

6. aH-Cysase, EC 3.3.1.1
   H2O, water + Adenosylhomocysteine <-> Adenosine + Homocysteine  (cytosol)
   Genes: SAHH2 or HOG1